129958.0 (lanl/friendlyNets): Fructose and mannose metabolism
Organism: Carboxydothermus hydrogenoformans
3 reactions and 3 genes.
The model file names no subsystems; reactions are grouped by the subsystem or pathway that their identifiers have in BiGG, VMH, KEGG or MetaCyc, so a group may be only a fragment of its pathway.

1. D-Fructose 1-phosphate D-glyceraldehyde-3-phosphate-lyase (rxn01870_c0), EC 4.1.2.13
   D-fructose-1-phosphate <-> D-Glyceraldehyde + Glycerone-phosphate  (cytosol)
   Genes: ABB14071.1

2. D-Glucitol:NAD+ 2-oxidoreductase (rxn00634_c0), EC 1.1.1.124, 1.1.1.138, 1.1.1.14
   Sorbitol + NAD <-> D-Fructose + NADH + H+  (cytosol)
   Genes: ABB14675.1

3. D-Mannose 6-phosphate 1,6-phosphomutase (rxn01329_c0), EC 5.4.2.8
   D-mannose-6-phosphate <-> D-Mannose1-phosphate  (cytosol)
   Genes: ABB14558.1

Genes: ABB14071.1, ABB14675.1, ABB14558.1